One subsystem of 1307427.5 (emmamglass/PATHGENN), a genome-scale metabolic model of Fusobacterium vincentii ChDC F8: 11 reactions and 10 genes.
The model file names no subsystems; reactions are grouped by the subsystem or pathway that their identifiers have in BiGG, VMH, KEGG or MetaCyc, so a group may be only a fragment of its pathway.
Gene identifiers with a prefix, such as fnt:HMPREF0405_01941, appear to be sequence matches in KEGG and can belong to other species.

1. L-serine dehydratase, EC 4.3.1.19
   L-Threonine -> 2-Oxobutyrate + NH3  (cytosol)
   Genes: fnt:HMPREF0405_01941

2. D-Glycerate Dehydrogenase, EC 1.1.1.26, 1.1.1.29, 1.1.1.81
   Glycerate + NAD <-> Hydroxypyruvate + NADH + H+  (cytosol)
   Genes: fnt:HMPREF0405_00803

3. Rxn0-5234.M.Chlamyexp.L-Allo-Threonine, EC 4.1.2.48, 4.1.2.49, 4.1.2.5
   L-Allothreonine <-> Glycine + Acetaldehyde  (cytosol)
   Genes: fhw:RN87_07310

4. Threonine Aldolase, EC 4.1.2.5
   L-Threonine <-> Glycine + Acetaldehyde  (cytosol)
   Genes: fhw:RN87_07310

5. Creatine amidinohydrolase, EC 3.5.3.3
   Creatine + H2O -> Urea + Sarcosine  (cytosol)
   Genes: oar:OA238_c34120

6. SARCOX-RXN, EC 1.5.3.1
   O2 + Sarcosine + H2O -> H2O2 + Formaldehyde + Glycine  (cytosol)
   Genes: ctc:CTC_02435

7. L-O-Phosphoserine phosphohydrolase, EC 3.1.3.3
   phosphoserine + H2O -> Phosphate + L-Serine  (cytosol)
   Genes: btw:BF38_3256

8. L-Serine Ammonia-Lyase, EC 4.2.1.13, 4.3.1.17, 4.3.1.19
   L-Serine -> NH3 + Pyruvate  (cytosol)
   Genes: fnt:HMPREF0405_01941 or fnu:FN1106

9. Cdp-Diacylglycerol:L-Serine 3-Phosphatidyltransferase, EC 2.7.8.8
   L-Serine + CDP-diacylglycerol <-> CMP + H+ + ps_BS  (cytosol)
   Genes: fnc:HMPREF0946_00457

10. Aspartate-Semialdehyde Dehydrogenase, EC 1.2.1.11
   4-Phospho-L-aspartate + NADPH + H+ <-> L-Aspartate4-semialdehyde + NADP + Phosphate  (cytosol)
   Genes: kci:CKCE_0405

11. ATP:L-homoserine O-phosphotransferase, EC 2.7.1.39
   ATP + L-Homoserine -> O-Phospho-L-homoserine + ADP + H+  (cytosol)
   Genes: fnt:HMPREF0405_00841

Subsystem: Glycine, serine and threonine metabolism